One subsystem of F3M07_ (sirno/niche_expansion_data), a genome-scale metabolic model of an organism or community that the file does not name: 8 reactions and 6 genes.
The model file names no subsystems; reactions are grouped by the subsystem or pathway that their identifiers have in BiGG, VMH, KEGG or MetaCyc, so a group may be only a fragment of its pathway.

1. Allantoinase, EC 3.5.2.5
   Allantoin + H2O => Allantoate + H+  (cytosol)
   Genes: SEED_fig_6666666_304735_peg_3035 or SEED_fig_6666666_304735_peg_3135

2. Carboxylic acid dissociation
   CO2 + H2O <=> Carbonic acid  (cytosol)
   Genes: SEED_fig_6666666_304735_peg_290

3. Nitrous oxide reductase (nadh), EC 1.7.99.6
   H+ + Nitrous oxide + NADH => H2O + NAD+ + Nitrogen  (cytosol)

4. Nitrogenase
   16 ATP + 16 H2O + 4 Ferredoxin (reduced form 4:2) + Nitrogen => 16 ADP + 6 H+ + H2 + 2 Ammonium + 16 Phosphate + 4 Ferredoxin (oxidized form 4:2)  (cytosol)
   Genes: SEED_fig_6666666_304735_peg_2727

5. Ferredoxin-nitrate reductase, EC 1.7.7.2
   2 H+ + Nitrate + 2 Reduced ferredoxin => H2O + Nitrite + 2 Oxidized ferredoxin  (cytosol)
   Genes: SEED_fig_6666666_304735_peg_1582

6. Nitrate reductase (Cytochrome c) periplasmic
   4 H+ [cytosol] + Nitrate [cytosol] + 2 Ferrocytochrome C [cytosol] => H2O [cytosol] + Nitrite [cytosol] + 2 H+ [periplasm] + 2 Ferricytochrome c [cytosol]

7. Tyramine:oxygen oxidoreductase(deaminating)(flavin-containing) (periplasm), EC 1.4.99.4
   H2O + O2 + Tyramine => 4-Hydroxyphenylacetaldehyde + Hydrogen peroxide + Ammonium  (periplasm)

8. Ureidoglycolate hydrolase, EC 3.5.3.19
   2 H+ + H2O + (-)-Ureidoglycolate => CO2 + Glyoxylate + 2 Ammonium  (cytosol)
   Genes: SEED_fig_6666666_304735_peg_868

Subsystem: Nitrogen metabolism